Organism: Rattus norvegicus
Category: Metabolic

Summary:
A triglyceride (TG, triacylglycerol, TAG, or triacylglyceride) is an ester derived from glycerol and three fatty acids. Triglycerides are the main constituents of body fat in humans and other animals, as well as vegetable fat. They are also present in the blood to enable the bidirectional transference of adipose fat and blood glucose from the liver, and are a major component of human skin oils (Wikipedia). De novo biosynthesis of triglycerides is also known as the phosphatidic acid pathway, and it is mainly associated with the liver and adipose tissue. All membrane-localized enzymes are coloured dark green in the image. First, dihydroxyacetone phosphate (or glycerone phosphate) from glycolysis is used by the cytosolic enzyme glycerol-3-phosphate dehydrogenase [NAD(+)] to synthesize sn-glycerol 3-phosphate. Second, the mitochondrial outer membrane enzyme glycerol-3-phosphate acyltransferase esterifies an acyl-group to the sn-1 position of sn-glycerol 3-phosphate to form 1-acyl-sn-glycerol 3-phosphate (lysophosphatidic acid or LPA). The next three steps are localized to the endoplasmic reticulum membrane. The enzyme 1-acyl-sn-glycerol-3-phosphate acyltransferase converts LPA into phosphatidic acid (1,2-diacyl-sn-glycerol 3-phosphate) by esterifying an acyl-group to the sn-2 position of the glycerol backbone. Next, magnesium-dependent phosphatidate phosphatase catalyzes the conversion of phosphatidic acid into diacylglycerol. Last, the enzyme diacylglycerol O-acyltransferase synthesizes triacylglycerol from diacylglycerol and a fatty acyl-CoA.

Proteins:
Glycerol-3-phosphate dehydrogenase [NAD(+)] (Gpd1l, D3ZAP9); Glycerol-3-phosphate acyltransferase 2, mitochondrial (Gpat2, D3ZI76); 1-acylglycerol-3-phosphate O-acyltransferase 1; Lipin 2; Diacylglycerol O-acyltransferase 1 (Dgat1, Q9ERM3)

Metabolites:
Coenzyme A; DG(18:2(9Z,12Z)/20:2(11Z,14Z)/0:0); Dihydroxyacetone phosphate; Eicosadienoyl-CoA; Eicosatetraenoyl-CoA; Glycerol 3-phosphate; Hydrogen Ion; LPA(18:2(9Z,12Z)/0:0); Linoleoyl-CoA; NAD; NADH; PA(18:2(9Z,12Z)/20:2(11Z,14Z)); Phosphate; TG(18:2(9Z,12Z)/20:2(11Z,14Z)/20:4(8Z,11Z,14Z,17Z)); Water

Reactions and transport:
1. NADH + Dihydroxyacetone phosphate + Hydrogen Ion => NAD + Glycerol 3-phosphate; catalyst: Glycerol-3-phosphate dehydrogenase [NAD(+)], cytoplasmic (Gpd1l)
2. Linoleoyl-CoA + Glycerol 3-phosphate => Coenzyme A + LPA(18:2(9Z,12Z)/0:0); catalyst: Glycerol-3-phosphate acyltransferase 2, mitochondrial (Gpat2)
3. Transport: LPA(18:2(9Z,12Z)/0:0) [Mitochondrial Outer Membrane] => LPA(18:2(9Z,12Z)/0:0) [Endoplasmic Reticulum Membrane]
4. LPA(18:2(9Z,12Z)/0:0) + Eicosadienoyl-CoA => Coenzyme A + PA(18:2(9Z,12Z)/20:2(11Z,14Z)); catalyst: 1-acylglycerol-3-phosphate O-acyltransferase 1
5. Water + PA(18:2(9Z,12Z)/20:2(11Z,14Z)) => Phosphate + DG(18:2(9Z,12Z)/20:2(11Z,14Z)/0:0); catalyst: Lipin 2
6. Eicosatetraenoyl-CoA + DG(18:2(9Z,12Z)/20:2(11Z,14Z)/0:0) => Coenzyme A + TG(18:2(9Z,12Z)/20:2(11Z,14Z)/20:4(8Z,11Z,14Z,17Z)); catalyst: Diacylglycerol O-acyltransferase (Dgat1)

Linked pathways:
Glycolysis via Dihydroxyacetone phosphate

Pathway: De Novo Triacylglycerol Biosynthesis TG(18:2(9Z,12Z)/20:2(11Z,14Z)/20:4(8Z,11Z,14Z,17Z)) (SMP0090766, PW091786)